Reactions with no subsystem in an organism or community that the file does not name
Subsystem of capricolum_protein (tomstoten/bionetwork_project), a genome-scale metabolic model of an organism or community that the file does not name. It holds 97 reactions and 42 genes.
Gene identifiers with a prefix, such as mcp:MCAP_0014, appear to be sequence matches in KEGG and can belong to other species.

1. L-lysine:[tRNA(Ile2)]-cytidine34 ligase (AMP-forming) (rxn16439_c), EC 6.3.4.19
   [tRNA(Ile2)]-cytidine34 + ATP + L-Lysine <=> [tRNA(Ile2)]-lysidine34 + H2O + PPi + AMP  (cytosol)
   Genes: mcp:MCAP_0014

2. Purine-Nucleoside:Phosphate Ribosyltransferase (rxn01684_c), EC 2.4.2.1
   Purine + Ribose 1-phosphate => Phosphate + Nebularine  (cytosol)
   Genes: mcp:MCAP_0849

3. 3'(2'),5'-BISPHOSPHATE-NUCLEOTIDASE-RXN (rxn32810_c), EC 3.1.3.7
   Adenosine 3-5-bisphosphate + H2O => Phosphate + AMP  (cytosol)
   Genes: mcp:MCAP_0142 or dat:HRM2_10850

4. ATP:adenylylsulfate 3'-phosphotransferase (rxn03372_c), EC 2.7.1.25
   Adenylylselenate + ATP <=> 3'-Phosphoadenylylselenate + ADP + H+  (cytosol)
   Genes: vna:PN96_11810 or gur:Gura_3828 or rop:ROP_09870 or rpc:RPC_4017 or fer:FNB15_04195 or star:G3545_22785

5. Dihydrolipoamide Dehydrogenase (rxn38078_c), EC 1.8.1.4
   Dihydrolipoamide + NAD <=> NADH + H+ + Lipoamide  (cytosol)
   Genes: mcp:MCAP_0427 or mcp:MCAP_0228

6. PYRUVATEDECARB-RXN (rxn38276_c), EC 1.2.4.1
   Lipoamide + Pyruvate + H+ => S-Acetyldihydrolipoamide + CO2  (cytosol)
   Genes: mcp:MCAP_0226 or mcp:MCAP_0225

7. NADH:(quinone-acceptor) oxidoreductase (rxn06429_c), EC 1.6.5.2
   Vitamin K + NADH + H+ <=> Reduced Vitamin K + NAD  (cytosol)
   Genes: carg:RSJ17_16830

8. Isomaltase (rxn34303_c), EC 3.2.1.10
   Dextrin + 2 H2O <=> 2 ALPHA-D-GLUCOSE  (cytosol)
   Genes: mcp:MCAP_0191

9. R06199 (rxn15596_c), EC 3.2.1.10, 3.2.1.3
   H2O + Dextrin <=> ALPHA-D-GLUCOSE  (cytosol)
   Genes: mcp:MCAP_0191

10. Atp:L-Selenomethione S-Adenosyltransferase (rxn03264_c), EC 2.5.1.6
   Selenomethionine + H2O + ATP <=> Se-Adenosylselenomethionine + Phosphate + PPi + H+  (cytosol)
   Genes: mcp:MCAP_0478

11. (Deoxyribonucleotide)n:5'-phospho-(deoxyribonucleotide)m ligase (AMP-forming, NMN-forming) (rxn15043_c), EC 6.5.1.2
   DNA 5'-phosphate + NAD <=> DNA + AMP + Nicotinamide ribonucleotide  (cytosol)
   Genes: rum:CK1_05510 or mcp:MCAP_0712

12. Cellulose Synthase (Udp-Forming) (rxn31840_c), EC 2.4.1.12
   UDP-glucose <=> Cellulose + UDP  (cytosol)
   Genes: fai:FAD_1006

13. [enzyme]-S-sulfanylcysteine:tRNA-uridine sulfurtransferase(ATP-hydrolysing) (rxn14132_c), EC 2.8.1.4
   tRNA uridine + C15812 + ATP <=> C15811 + tRNA containing s2U + PPi + AMP  (cytosol)
   Genes: mcp:MCAP_0523

14. tRNA uridine 5-carboxymethylaminomethyl modification (rxn14208_c)
   tRNA containing s2U + Glycine + 5-Formyltetrahydrofolate + AH2 <=> tRNA containing cnm5s2U + H2O + Tetrahydrofolate + A  (cytosol)
   Genes: smf:Smon_0097 or ren:EF513_02475 or ayw:AYWB_665 or cex:CSE_14870 or pml:ATP_00137 or mds:MDIS_00015 or mcp:MCAP_0819 or mcp:MCAP_0856 or mfr:MFE_07230

15. diacylglycerol kinase (n-C14:0) (rxn08295_c), EC 2.7.1.107
   1,2-Diacyl-sn-glycerol ditetradecanoyl + ATP <=> 1,2-ditetradecanoyl-sn-glycerol 3-phosphate + ADP  (cytosol)

16. 1-tetradecanoyl-sn-glycerol 3-phosphate O-acyltransferase (n-C14:0) (rxn08084_c), EC 2.3.1.51
   1-tetradecanoyl-sn-glycerol 3-phosphate + Myristoyl-ACP + H+ <=> 1,2-ditetradecanoyl-sn-glycerol 3-phosphate + ACP  (cytosol)

17. acyl-ACP:1-acyl-sn-glycerol-3-phosphate 2-O-acyltransferase (rxn14402_c), EC 2.3.1.51
   Acyl-[acyl-carrier protein] + 1-Acyl-sn-glycerol 3-phosphate <=> ACP + 1,2-diacyl-sn-glycerol 3-phosphate  (cytosol)
   Genes: mcp:MCAP_0402

18. glycoprotein-phosphatidylinositol phosphatidohydrolase (rxn07123_c), EC 3.1.4.50
   H2O <=> 1,2-diacyl-sn-glycerol 3-phosphate  (cytosol)

19. acyl-ACP:sn-glycerol-3-phosphate 1-O-acyltransferase (rxn14401_c), EC 2.3.1.15
   Glycerol-3-phosphate + Acyl-[acyl-carrier protein] <=> 1-Acyl-sn-glycerol 3-phosphate + ACP  (cytosol)
   Genes: mcp:MCAP_0491 or mcp:MCAP_0122

20. rxn11303 (rxn11303_c)
   6 Malonyl-acyl-carrierprotein- + 12 NADPH + 12 H+ + Acyl-[acyl-carrier protein] <=> 6 H2O + 12 NADP + 6 CO2 + Myristoyl-ACP + 6 ACP  (cytosol)

21. fatty-acyl-ACP synthase (n-C16:0ACP), mitochondrial (rxn09432_c)
   2 NADPH + H+ + Myristoyl-ACP + Malonyl-acyl-carrierprotein- <=> Palmitoyl-ACP + H2O + 2 NADP + CO2 + ACP  (cytosol)

22. rxn47701_c
   ATP + L-Glutamate + ACP <=> PPi + AMP  (cytosol)

23. fatty-acyl-ACP synthase (n-C18:2ACP), mitochondrial (rxn09425_c)
   4 NADPH + 2 O2 + 4 H+ + Malonyl-acyl-carrierprotein- + Palmitoyl-ACP <=> Octadecynoyl-ACP + 5 H2O + 4 NADP + CO2 + ACP  (cytosol)

24. fatty-acyl-ACP hydrolase (rxn09454_c), EC 3.1.2.14
   H2O + Octadecynoyl-ACP <=> ACP + octadecynoate  (cytosol)

25. rxn45209_c
   ATP + ocdca + ACP <=> PPi + AMP  (cytosol)

26. rxn43423_c, EC 6.2.1.y
   ATP + Palmitate + ACP <=> PPi + AMP  (cytosol)

27. Phospholipase B (Phosphatidylcholine), Yeast-Specific (Extracellular) (rxn30421_c)
   H2O + 0.005 Lecithin <=> 0.05 ocdca + 0.02 Decanoate + 0.09 octadecynoate + H+ + 0.27 Palmitate + 0.5 Glycerophosphocholine + 0.06 ddca + 0.1 Myristic acid + 0.17 hexadecenoate + 0.24 octadecenoate  (cytosol)

28. rxn11305 (rxn11305_c)
   Palmitate + ATP + 8 NAD + 8 CoA + 8 FAD => 8 NADH + PPi + AMP + 8 Acetyl-CoA + 8 H+ + 8 FADH2  (cytosol)

29. Fatty acid oxidation (octadecenoate) (rxn10643_c)
   octadecenoate + 8 H2O + ATP + 8 NAD + 9 CoA + 7 FAD <=> 8 NADH + PPi + AMP + 9 Acetyl-CoA + 9 H+ + 7 FADH2  (cytosol)

30. Fatty acid oxidation (n-C16:1) (rxn10663_c)
   7 H2O + ATP + 7 NAD + 8 CoA + 6 FAD + hexadecenoate <=> 7 NADH + PPi + AMP + 8 Acetyl-CoA + 8 H+ + 6 FADH2  (cytosol)

31. b-ketoacyl synthetase (n-C14:0) (rxn05744_c)
   12 NADPH + Acetyl-CoA + 17 H+ + 6 Malonyl-CoA => 5 H2O + 12 NADP + 7 CoA + 6 CO2 + Myristic acid  (cytosol)

32. fatty acid synthase (n-C16:1) (rxn10665_c)
   3 NADPH + O2 + 4 H+ + Malonyl-CoA + Myristic acid <=> hexadecenoate + 3 H2O + 3 NADP + CoA + CO2  (cytosol)

33. Episterol Ester Hydrolase, Yeast-Specific (Extracellular) (rxn39075_c)
   0.01 episterol ester, yeast-specific + H2O <=> H+ + 0.02 Palmitate + 0.03 ocdca + 0.015 Myristic acid + 0.01 Episterol + 0.655 hexadecenoate + 0.01 hexacosanoate + 0.27 octadecenoate  (cytosol)

34. Phospholipase A2 (phosphatidylethanolamine, n-C18:0) (periplasm) (rxn09156_c), EC 3.1.1.4
   H2O + phosphatidylethanolamine dioctadecanoyl <=> 3 H+ + ocdca + L-2-Lysophosphatidylethanolamine  (cytosol)

35. Phospholipase A2 (phosphatidate, n-C14:0) (periplasm) (rxn09145_c), EC 3.1.1.4
   H2O + 1,2-ditetradecanoyl-sn-glycerol 3-phosphate <=> 2 H+ + Myristic acid + 1-tetradecanoyl-sn-glycerol 3-phosphate  (cytosol)

36. Lysophospholipase L1 (2-acylglycerophosphotidate, n-C14:0) (periplasm) (rxn08797_c), EC 3.1.1.5
   H2O + 1-tetradecanoyl-sn-glycerol 3-phosphate <=> H+ + Glycerol-3-phosphate + Myristic acid  (cytosol)

37. Phosphatidylglycerol synthase (n-C18:0) (rxn09113_c), EC 2.7.8.5
   CDP-1,2-dioctadecanoylglycerol + Glycerol-3-phosphate <=> Phosphatidylglycerophosphate dioctadecanoyl + CMP  (cytosol)

38. phosphatidylglycerol phosphate phosphatase (n-C18:0) (rxn09106_c), EC 3.1.3.27
   H2O + Phosphatidylglycerophosphate dioctadecanoyl <=> Phosphatidylglycerol dioctadecanoyl + Phosphate + H+  (cytosol)

39. Lipid composition (lipid_rxn)
   0.005 Diglucosyl-1,2 dipalmitoylglycerol + 0.005 Phosphatidylglycerophosphate ditetradecanoyl + 0.005 Phosphatidylglycerophosphate dihexadecanoyl + 0.005 Phosphatidylglycerol dioctadecanoyl + 0.005 Diglucosyl-1,2 dimyristoylglycerol + 0.005 Monoglucosyl-1,2 dipalmitoylglycerol + 0.005 Monoglucosyl-1,2 dimyristoylglycerol => Lipid  (cytosol)

40. Biomass Reaction (biomass_GmNeg)
   0.4 Protein biosynthesis + 0.15 RNA transcription + 0.05 DNA replication + 0.05 Lipid + 0.2 Cofactor Pool + 20 H2O + 20 ATP => Biomass + 20 ADP + 20 Phosphate  (cytosol)

41. Phosphatidylglycerol synthase (n-C14:0) (rxn09109_c), EC 2.7.8.5
   Glycerol-3-phosphate + CDP-1,2-ditetradecanoylglycerol <=> Phosphatidylglycerophosphate ditetradecanoyl + CMP  (cytosol)

42. Phosphatidylglycerol synthase (n-C16:0) (rxn09111_c), EC 2.7.8.5
   Glycerol-3-phosphate + CDP-1,2-dihexadecanoylglycerol <=> Phosphatidylglycerophosphate dihexadecanoyl + CMP  (cytosol)

43. Cofactor Pool (cofactor_rxn)
   0.005 BIOT + 0.005 PAN + 0.005 Pyridoxol + 0.005 Folate + 0.005 Nicotinamide + 0.005 ABEE + 0.005 Riboflavin + 0.005 Thiamin + 0.005 Co2+ + 0.005 Mn2+ + 0.005 Mg + 0.005 Na+ + 0.005 Ca2+ + 0.005 Fe2+ + 0.005 K+ + 0.005 Cl- + 0.005 Acetyl-CoA + 0.0005 CoA + 0.0005 FAD + 0.005 NAD + 0.005 NADH + 0.005 NADP + 0.005 NADPH + 0.005 ATP + 0.005 ADP + 0.5 Phosphate + 0.005 PPi + 0.005 GTP + 0.005 GDP => Cofactor Pool  (cytosol)

44. fatty acid synthase (n-C12:0) (rxn09440_c)
   2 NADPH + 3 H+ + Malonyl-CoA + Decanoate => H2O + 2 NADP + CoA + CO2 + ddca  (cytosol)

45. fatty acid synthase (n-C14:0) (rxn09437_c)
   Malonyl-CoA + ddca + 2 NADPH + 3 H+ => Myristic acid + H2O + 2 NADP + CoA + CO2  (cytosol)

46. CDP-Diacylglycerol pyrophostatase (n-C14:0) (rxn08200_c), EC 3.6.1.26
   CDP-1,2-ditetradecanoylglycerol + H2O <=> CMP + H+ + 1,2-ditetradecanoyl-sn-glycerol 3-phosphate  (cytosol)

47. Aminotransferase (rxn11204_c)
   L-Tryptophan + 4-methylthio 2-oxobutyrate => L-Methionine + p-hydroxyphenylpyruvate  (cytosol)

48. Protein biosynthesis (protein_rxn)
   0.5 L-Alanine + 0.25 L-Arginine + 0.5 L-Asparagine + 0.5 L-Aspartate + 0.05 L-Cysteine + 0.25 L-Glutamine + 0.5 L-Glutamate + 0.5 Glycine + 0.05 L-Histidine + 0.5 L-Isoleucine + 0.5 L-Leucine + 0.5 L-Lysine + 0.25 L-Methionine + 0.5 L-Phenylalanine + 0.25 L-Proline + 0.5 L-Serine + 0.5 L-Threonine + 0.05 L-Tryptophan + 0.25 L-Tyrosine + 0.5 L-Valine + H2O + 20 ATP => Protein biosynthesis + 20 ADP + 20 Phosphate  (cytosol)

49. aminopeptidase (met-ala) (rxn30247_c)
   L-met-L-ala + H2O <=> L-Alanine + L-Methionine  (cytosol)

50. Protein synthesis (B. subtilis) (rxn05296_c)
   0.4928 L-Glutamate + 0.7723 Glycine + 0.5051 L-Alanine + 0.6114 L-Lysine + 0.2801 L-Aspartate + 0.3653 L-Arginine + 0.4928 L-Glutamine + 0.4091 L-Serine + 0.2145 L-Methionine + 0.1028 L-Tryptophan + 0.3329 L-Phenylalanine + 0.2097 L-Tyrosine + 0.1073 L-Cysteine + 0.6555 L-Leucine + 0.1546 L-Histidine + 0.3041 L-Proline + 0.2801 L-Asparagine + 0.5807 L-Valine + 0.3526 L-Threonine + 0.5107 L-Isoleucine <=> Protein  (cytosol)

51. rxn05787 (rxn05787_c)
   Protein <=> L-Glutamyl-tRNA-Glu  (cytosol)

52. Glutamyl-tRNA synthetase, mitochondrial (rxn13032_c)
   ATP + L-Glutamate <=> PPi + AMP + L-Glutamyl-tRNA-Glu  (cytosol)

53. L Glutamate Trna Glu Ligase Amp Forming (rxn31475_c)
   33 ATP + 26 L-Glutamate + 12 tRNA-Glu <=> 22 PPi + 43 AMP + 39 H+ + 6 L-Glutamyl-tRNA-Glu  (cytosol)

54. alpha-1,4-glucan-protein synthase (UDP-forming) (rxn27511_c), EC 2.4.1.112
   Protein + UDP-GLUCOSE <=> UDP + Cpd-8540  (cytosol)

55. alpha-1,4-glucan-protein synthase (UDP-forming) (rxn27512_c), EC 2.4.1.112
   UDP-GLUCOSE + General-Protein-Substrates <=> Cpd-8540 + UDP  (cytosol)

56. Flavastacin (rxn18158_c), EC 3.4.24.-, 3.4.24.76
   General-Protein-Substrates + H2O <=> 2 Peptides  (cytosol)

57. RXN0-3261 (rxn26045_c), EC 3.4.11.-
   General-Protein-Substrates <=> L-Arginine + Peptides  (cytosol)

58. rxn40643_c, EC 1.14.14.47
   3 Reduced-flavodoxins + 4 O2 + 2 L-Arginine + 4 H+ <=> 3 Oxidized-flavodoxins + 4 H2O + 2 Citrulline + 2 NO  (cytosol)

59. Nitrite:Nitrite Oxidoreductase (rxn16597_c), EC 1.7.6.1
   3 Nitrite <=> Nitrate + H2O + H+ + 2 NO  (cytosol)

60. Nitric Oxide,Nad(P)H:Oxygen Oxidoreductase (rxn20769_c), EC 1.14.12.17
   2 O2 + 2 NO + NADH-P-OR-NOP <=> H+ + 2 Nitrate + NAD(P)+  (cytosol)

61. 4-Aminobenzoate Hydroxylase (rxn18920_c), EC 1.14.13.27
   ABEE + NADH-P-OR-NOP + O2 + 2 H+ <=> p-Aminophenol + NAD(P)+ + H2O + CO2  (cytosol)

62. myristoyl-UDP-glucosyltransferase (monoglucosyl) (rxn10281_c)
   UDP-glucose + 1,2-Diacyl-sn-glycerol ditetradecanoyl <=> Monoglucosyl-1,2 dimyristoylglycerol + UDP  (cytosol)

63. myristoyl-UDP-glucosyltransferase (diglucosyl) (rxn10272_c)
   UDP-glucose + Monoglucosyl-1,2 dimyristoylglycerol <=> Diglucosyl-1,2 dimyristoylglycerol + UDP  (cytosol)

64. acyl-CoA:malonyl-CoA C-acyltransferase (decarboxylating, oxoacyl- (rxn05017_c), EC 2.3.1.161
   Dihydromonacolin L => 11 NADPH + S-Adenosyl-L-methionine + Acetyl-CoA + 10 H+ + 8 Malonyl-CoA  (cytosol)

65. S-adenosyl-L-methionine:rRNA (guanine-N2-)-methyltransferase (rxn07214_c), EC 2.1.1.171, 2.1.1.172, 2.1.1.173
   rRNA + S-Adenosyl-L-methionine <=> rRNA containing N2-methylguanine + S-Adenosyl-homocysteine  (cytosol)
   Genes: hcr:X271_00207 or smir:SMM_0877 or mcp:MCAP_0207 or fnu:FN0907 or pmo:Pmob_1502 or mcou:NCTC10179_00445 or ccl:Clocl_3863

66. S-Adenosyl-L-methionine:tRNA (guanine-N1-)-methyltransferase (rxn11548_c)
   tRNA guanine + S-Adenosyl-L-methionine <=> tRNA containing N1-methylguanine + S-Adenosyl-homocysteine + H+  (cytosol)
   Genes: mcp:MCAP_0545

67. biotin-synthase--ala-L-producing (rxn13428_c)
   Dethiobiotin + 2 S-Adenosyl-L-methionine + L-Cysteine => BIOT + L-Alanine + 2 L-Methionine + 2 Deoxyadenosine  (cytosol)

68. biotin synthase (rxn09531_c)
   S + Dethiobiotin <=> 2 H+ + BIOT  (cytosol)

69. CDP diacylglycerol inositon 3-phosphatidyltransferase (rxn10737_c)
   CDP-1,2-dihexadecanoylglycerol + L-Inositol <=> CMP + H+ + 1-Phosphatidyl-myo-inositol  (cytosol)

70. phospholipase C (rxn10633_c)
   H2O + 1-Phosphatidyl-myo-inositol <=> Inositol 1-phosphate + H+ + 1,2-Diacyl-sn-glycerol dihexadecanoyl  (cytosol)

71. palmitoyl-UDP-glucosyltransferase (monoglucosyl) (rxn10280_c)
   1,2-Diacyl-sn-glycerol dihexadecanoyl + UDP-glucose <=> Monoglucosyl-1,2 dipalmitoylglycerol + UDP  (cytosol)

72. palmitoyl-UDP-glucosyltransferase (diglucosyl) (rxn10271_c)
   UDP-glucose + Monoglucosyl-1,2 dipalmitoylglycerol <=> UDP + Diglucosyl-1,2 dipalmitoylglycerol  (cytosol)

73. rxn47850_c
   Cl- + Oxidized glutathione + H+ + Quinol <=> 2 GSH  (cytosol)

74. CTP:Sedoheptulose 7-phosphate 1-phosphotransferase (rxn01346_c), EC 2.7.1.11
   CTP + Sedoheptulose7-phosphate <=> H+ + CDP + Sedoheptulose 1,7-bisphosphate  (cytosol)

75. Pyridoxal 5'-Phosphate Synthase (Glutamine Hydrolyzing) (rxn23024_c), EC 4.3.3.6
   NH3 + ribose-5-phosphate + Glyceraldehyde3-phosphate => Pyridoxal phosphate + 4 H2O + Phosphate + H+  (cytosol)

76. RNA transcription (rna_rxn)
   0.5 CTP + 0.5 UTP + 2 ATP + 0.5 GTP + H2O => RNA transcription + 2 ADP + 2 Phosphate + PPi  (cytosol)

77. DNA replication (dna_rxn)
   dATP + 0.5 dCTP + TTP + 0.5 dGTP + 4 ATP + H2O => DNA replication + 4 ADP + 4 Phosphate + PPi  (cytosol)

78. R02818 (rxn15366_c)
   L-Cysteine => L-Serine  (cytosol)

79. L-serine:tRNASec ligase (AMP-forming) (rxn31730_c), EC 6.1.1.11
   tRNA(Sec) + ATP + L-Serine <=> L-Seryl-tRNA(Sec) + 2 ADP + PPi + AMP  (cytosol)
   Genes: mcp:MCAP_0839

80. L-Serine hydro-lyase (adding homocysteine) (rxn03380_c), EC 4.2.1.22
   L-Serine + Selenohomocysteine <=> H2O + Selenocystathionine  (cytosol)

81. Phosphatidylserine syntase (n-C18:0) (rxn09210_c), EC 2.7.8.8
   L-Serine + CDP-1,2-dioctadecanoylglycerol <=> CMP + 2 H+ + phosphatidylserine dioctadecanoyl  (cytosol)

82. Phosphatidylserine decarboxylase (n-C18:0) (rxn09202_c), EC 4.1.1.65
   phosphatidylserine dioctadecanoyl + 2 H+ <=> phosphatidylethanolamine dioctadecanoyl + CO2  (cytosol)

83. RXN-2946 (rxn30813_c)
   L-Aspartate + Indoleacetate <=> H2O + (2S)-2-[2-(1H-indol-3-yl)acetamido]butanedioate  (cytosol)

84. TECA4S (rxn10197_c)
   30 UDP-N-acetyl-D-galactosamine + H2O + 30 UDP-glucose <=> tcam + 30 UDP + 30 H+ + 30 UMP  (cytosol)

85. Minor Teichoic Acid Synthesis (N=30) (rxn05263_c)
   30 H2O + 30 UDP-glucose + 30 UDP-N-acetyl-D-galactosamine <=> tcam + 30 UDP + 60 H+ + 30 UMP  (cytosol)

86. rxn12071 (rxn12071_c)
   Cadaverine <=> Lupanine  (cytosol)

87. Threonine dehydrogenase (rxn13143_c)
   H2O + NAD + L-Threonine <=> NADH + Acetate + Glycine + 2 H+  (cytosol)

88. Succinate --CoA Ligase (ADP forming) (rxn33854_c), EC 6.2.1.5
   ADP + Succinyl-CoA => ATP + CoA + Succinate  (cytosol)

89. Imidazoleglycerol-phosphate dehydratase (rxn30136_c)
   episterol ester, yeast-specific <=> H2O + imidazole acetol-phosphate  (cytosol)

90. Succinate--CoA Ligase (GDP Forming) (rxn33855_c), EC 6.2.1.4
   GDP + Succinyl-CoA => CoA + Succinate + GTP  (cytosol)

91. Glycerol Acylhydrolase (rxn31418_c)
   16 Glycerol + 33 Fatty acid <=> 33 H+ + 19 Triglyceride  (cytosol)

92. triacylglycerol acylhydrolase (rxn05990_c), EC 3.1.1.3, 3.1.1.34, 3.1.1.79
   H2O + Triglyceride <=> Carboxylic acid + H+ + 1,2-Diacyl-sn-glycerol  (cytosol)

93. L-Histidinol:NAD+ oxidoreductase (rxn00859_c), EC 1.1.1.23
   L-Histidinol + H2O + 2 NAD <=> L-Histidine + 2 NADH + 3 H+  (cytosol)

94. rxn00625 (rxn00625_c)
   H2S2O3 => S + Sulfite  (cytosol)

95. rxn41785_c, EC 1.17.1.11
   2 Oxidized-ferredoxins + NAD + 2 Formate <=> 2 Reduced-ferredoxins + NADH + 2 CO2 + H+  (cytosol)

96. RXN-1161 (rxn28196_c), EC 1.7.7.-
   Nitrite + 6 Reduced-ferredoxins <=> H2O + NH3 + 6 Oxidized-ferredoxins  (cytosol)

97. rxn41598_c, EC 1.18.6.2
   N2 + 40 H2O + 40 ATP + 12 Reduced-ferredoxins <=> 3 H2 + 40 ADP + 40 Phosphate + 2 NH3 + 26 H+ + 12 Oxidized-ferredoxins  (cytosol)

Genes: mcp:MCAP_0014, mcp:MCAP_0849, mcp:MCAP_0142, dat:HRM2_10850, mcp:MCAP_0226, mcp:MCAP_0225, vna:PN96_11810, gur:Gura_3828, rop:ROP_09870, rpc:RPC_4017, fer:FNB15_04195, star:G3545_22785, hcr:X271_00207, smir:SMM_0877, mcp:MCAP_0207, fnu:FN0907, pmo:Pmob_1502, mcou:NCTC10179_00445, ccl:Clocl_3863, mcp:MCAP_0402, mcp:MCAP_0427, mcp:MCAP_0228, carg:RSJ17_16830, mcp:MCAP_0191, mcp:MCAP_0491, mcp:MCAP_0122, smf:Smon_0097, ren:EF513_02475, ayw:AYWB_665, cex:CSE_14870, pml:ATP_00137, mds:MDIS_00015, mcp:MCAP_0819, mcp:MCAP_0856, mfr:MFE_07230, mcp:MCAP_0478, mcp:MCAP_0839, rum:CK1_05510, mcp:MCAP_0712, fai:FAD_1006, mcp:MCAP_0523, mcp:MCAP_0545